Benzoate degradation - Mesorhizobium sp. WSM4904
KEGG pathway mews00362
Organism: Mesorhizobium sp. WSM4904 (Prokaryotes > Bacteria > Alphaproteobacteria > Mesorhizobium)
The steps and any description are KEGG's general ones. This genome's genes are matched to them by orthology.
Only part of this genome's gene assignments is listed here.
Class: Metabolism > Xenobiotics biodegradation and metabolism

## Reactions
* 2-Oxo-2,3-dihydrofuran-5-acetate => 3-Oxoadipate. 2-Oxo-2,3-dihydrofuran-5-acetate + H2O <=> 3-Oxoadipate (R02991, EC 3.1.1.24). Catalysed by 3-oxoadipate enol-lactonase: pcaD (QAZ47_15795).
* Cyclohexane-1-carboxylate => trans-4-Hydroxycyclohexanecarboxylate. Cyclohexane-1-carboxylate + 2 Reduced ferredoxin + Oxygen + 2 H+ <=> trans-4-Hydroxycyclohexanecarboxylate + 2 Oxidized ferredoxin + H2O (R13327, EC 1.14.15.40). Catalysed by ferredoxin, 2Fe-2S: QAZ47_19855.
* 3-Oxoadipyl-CoA => Succinyl-CoA + Acetyl-CoA. Succinyl-CoA + Acetyl-CoA <=> CoA + 3-Oxoadipyl-CoA (R00829, EC 2.3.1.174). Catalysed by 3-oxoadipyl-CoA thiolase: pcaF (QAZ47_13990), pcaF (QAZ47_15825).
* 3,4-Dihydroxybenzoate => 3-Carboxy-cis,cis-muconate. 3,4-Dihydroxybenzoate + Oxygen <=> 3-Carboxy-cis,cis-muconate (R01631, EC 1.13.11.3). Catalysed by protocatechuate 3,4-dioxygenase, alpha subunit: pcaG (QAZ47_15810); protocatechuate 3,4-dioxygenase, beta subunit: pcaH (QAZ47_15805).
* 3-Carboxy-cis,cis-muconate => 2-Carboxy-2,5-dihydro-5-oxofuran-2-acetate. 2-Carboxy-2,5-dihydro-5-oxofuran-2-acetate <=> 3-Carboxy-cis,cis-muconate (R03307, EC 5.5.1.2). Catalysed by 3-carboxy-cis,cis-muconate cycloisomerase: QAZ47_15815.
* 2-Carboxy-2,5-dihydro-5-oxofuran-2-acetate <=> 2-Oxo-2,3-dihydrofuran-5-acetate. 2-Carboxy-2,5-dihydro-5-oxofuran-2-acetate <=> 2-Oxo-2,3-dihydrofuran-5-acetate + CO2 (R03470, EC 4.1.1.44). Catalysed by 4-carboxymuconolactone decarboxylase: QAZ47_02440.
* 4-Hydroxybenzoate <=> 3,4-Dihydroxybenzoate. 4-Hydroxybenzoate + Oxygen + NADPH + H+ <=> 3,4-Dihydroxybenzoate + NADP+ + H2O (R01298, EC 1.14.13.2). Catalysed by p-hydroxybenzoate 3-monooxygenase: pobA (QAZ47_15820).
* 3-Hydroxypimeloyl-CoA => 3-Oxopimeloyl-CoA. 3-Hydroxypimeloyl-CoA + NAD+ <=> 3-Oxopimeloyl-CoA + NADH + H+ (R05305, EC 1.1.1.35). Catalysed by 3-hydroxyacyl-CoA dehydrogenase / enoyl-CoA hydratase / 3-hydroxybutyryl-CoA epimerase: QAZ47_31880.
* Crotonoyl-CoA => (S)-3-Hydroxybutanoyl-CoA. (S)-3-Hydroxybutanoyl-CoA <=> Crotonoyl-CoA + H2O (R03026, EC 4.2.1.17). Catalysed by 3-hydroxyacyl-CoA dehydrogenase / enoyl-CoA hydratase / 3-hydroxybutyryl-CoA epimerase: QAZ47_31880.
